One subsystem of Generated by homology with MetaCyc database (JunGeng/Microbiota-D3), a genome-scale metabolic model of Segatella copri DSM 18205: 3 reactions and 3 genes.

1. arginine decarboxylase;arginine decarboxylase, degradative;pyruvoyl-dependent arginine decarboxylase;arginine decarboxylase, biosynthetic, EC 4.1.1.19
   L-arginine + H+ ⇌ agmatine + CO2  (system)
   Genes: speA [WP_006849200.1]

2. agmatine deaminase;agmatine iminohydrolase;agmatine deiminase, EC 3.5.3.12
   agmatine + H2O → ammonium + N-carbamoylputrescine  (system)
   Genes: LK433_RS06865 [WP_006847349.1]

3. N-carbamoylputrescine amidohydrolase;N-carbamolyputrescine amidohydrolase, EC 3.5.1.53
   N-carbamoylputrescine + 2 H+ + H2O → ammonium + CO2 + putrescine  (system)
   Genes: LK433_RS06860 [WP_006847348.1]

Subsystem: L-arginine degradation IV (arginine decarboxylase/agmatine deiminase pathway)